Glyoxylate and dicarboxylate metabolism in Ligilactobacillus salivarius
Subsystem of Lactobacillus salivarius strain An128 (Tjmoutinho/Lactobacillus), a genome-scale metabolic model of Ligilactobacillus salivarius. It holds 4 reactions and 3 genes.
The model file names no subsystems; reactions are grouped by the subsystem or pathway that their identifiers have in BiGG, VMH, KEGG or MetaCyc, so a group may be only a fragment of its pathway.

reaction | equation | compartment | EC | gene rule | PMID
rxn01280_c: (R)-Glycerate:NAD+ oxidoreductase | NAD + Glycerate <=> NADH + H+ + Tartronate semialdehyde | cytosol | 1.1.1.60 | 1624__SBML_DOTMSBML_DOT__peg_._1037 or 1624__SBML_DOTMSBML_DOT__peg_._1037 | -
rxn01281_c: (R)-Glycerate:NADP+ oxidoreductase | NADP + Glycerate <=> NADPH + H+ + Tartronate semialdehyde | cytosol | 1.1.1.60 | 1624__SBML_DOTMSBML_DOT__peg_._1037 or 1624__SBML_DOTMSBML_DOT__peg_._1037 | -
rxn00908_c: glycine synthase | NAD + Glycine + Tetrahydrofolate <=> NADH + CO2 + NH3 + 5-10-Methylenetetrahydrofolate | cytosol | 1.4.4.2, 1.8.1.4, 2.1.2.10 | 1624__SBML_DOTMSBML_DOT__peg_._808 | -
rxn00980_c: 2-Phosphoglycolate phosphohydrolase | H2O + 2-Phosphoglycolate => Phosphate + Glycolate | cytosol | 3.1.3.18 | 1624__SBML_DOTMSBML_DOT__peg_._1383 | -